Transport, periplasmatic in Escherichia coli KTE102 (part 5 of 6)
Subsystem of AGORA2 Escherichia coli KTE102, a genome-scale metabolic model of Escherichia coli KTE102, version 2.01. It holds 1141 reactions.

- Menaquinone 7 [cytosol] → Menaquinone 7 [periplasm]. Menaquinone 7 secretion, periplasmatic, no gene assigned.
- Menaquinone 7 [extracellular space] ⇌ Menaquinone 7 [periplasm]. Menaquinone 7 diffusion extracellular to periplasm, no gene assigned.
- Morphine 3-Glucuronide [extracellular space] ⇌ Morphine 3-Glucuronide [periplasm]. Morphine 3-Glucuronide diffusion extracellular to periplasm, no gene assigned.
- H+ [periplasm] + Morphine 3-Glucuronide [periplasm] → H+ [cytosol] + Morphine 3-Glucuronide [cytosol]. Glucuronate transport in via proton symport Morphine 3-Glucuronide, periplasmatic, no gene assigned.
- Morphine 6-Glucuronide [extracellular space] ⇌ Morphine 6-Glucuronide [periplasm]. Morphine 6-Glucuronide diffusion extracellular to periplasm, no gene assigned.
- H+ [periplasm] + Morphine 6-Glucuronide [periplasm] → H+ [cytosol] + Morphine 6-Glucuronide [cytosol]. Glucuronate transport in via proton symport Morphine 6-Glucuronide, periplasmatic, no gene assigned.
- Morphine [cytosol] → Morphine [periplasm]. beta-glucuronidase reaction product export Morphine, periplasmatic, no gene assigned.
- Morphine [extracellular space] ⇌ Morphine [periplasm]. Morphine diffusion extracellular to periplasm, no gene assigned.
- methanesulfonate [extracellular space] ⇌ methanesulfonate [periplasm]. methanesulfonate diffusion extracellular to periplasm, no gene assigned.
- ATP [cytosol] + H2O [cytosol] + methanesulfonate [periplasm] → ADP [cytosol] + H+ [cytosol] + methanesulfonate [cytosol] + phosphate [cytosol]. methanesulfonate transport via ABC system (periplasm), periplasmatic, no gene assigned.
- 5-Methyltetrahydrofolate [cytosol] → 5-Methyltetrahydrofolate [periplasm]. Transport of Thf, Extracellular , periplasmatic, no gene assigned.
- Metronidazole Beta-D-Glucuronide [extracellular space] ⇌ Metronidazole Beta-D-Glucuronide [periplasm]. Metronidazole Beta-D-Glucuronide diffusion extracellular to periplasm, no gene assigned.
- H+ [periplasm] + Metronidazole Beta-D-Glucuronide [periplasm] → H+ [cytosol] + Metronidazole Beta-D-Glucuronide [cytosol]. Glucuronate transport in via proton symport Metronidazole Beta-D-Glucuronide, periplasmatic, no gene assigned.
- Metronidazole [cytosol] → Metronidazole [periplasm]. beta-glucuronidase reaction product export Metronidazole, periplasmatic, no gene assigned.
- Metronidazole [extracellular space] ⇌ Metronidazole [periplasm]. Metronidazole diffusion extracellular to periplasm, no gene assigned.
- Sodium [extracellular space] ⇌ Sodium [periplasm]. Sodium diffusion extracellular to periplasm, no gene assigned.
- H+ [cytosol] + Nicotinate [cytosol] ⇌ H+ [periplasm] + Nicotinate [periplasm]. Nicotinic acid transport by proton symport reversible, periplasmatic, no gene assigned.
- Nicotinate [extracellular space] ⇌ Nicotinate [periplasm]. Nicotinate diffusion extracellular to periplasm, no gene assigned.
- H+ [periplasm] + Sodium [cytosol] ⇌ H+ [cytosol] + Sodium [periplasm]. Sodium Proton Antiporter (H:Na Is 1:1), periplasmatic, no gene assigned.
- H+ [cytosol] + Nicotinamide [cytosol] ⇌ H+ [periplasm] + Nicotinamide [periplasm]. Nicotinamide transport by proton symport reversible, periplasmatic, no gene assigned.
- Nicotinamide [extracellular space] ⇌ Nicotinamide [periplasm]. Nicotinamide diffusion extracellular to periplasm, no gene assigned.
- Nitrosochloramphenicol [extracellular space] ⇌ Nitrosochloramphenicol [periplasm]. Nitrosochloramphenicol diffusion extracellular to periplasm, no gene assigned.
- Ammonium [periplasm] ⇌ Ammonium [cytosol]. Transport of Ammonium ion, periplasmatic, no gene assigned.
- Ammonium [extracellular space] ⇌ Ammonium [periplasm]. Ammonium diffusion extracellular to periplasm, no gene assigned.
- NMN [extracellular space] ⇌ NMN [periplasm]. NMN diffusion extracellular to periplasm, no gene assigned.
- NMN [periplasm] → NMN [cytosol]. NMN permease, periplasmatic, no gene assigned.
- Nitrite [extracellular space] ⇌ Nitrite [periplasm]. Nitrite diffusion extracellular to periplasm, no gene assigned.
- H+ [periplasm] + Nitrite [periplasm] → H+ [cytosol] + Nitrite [cytosol]. nitrite transport in via proton symport, irreversible, periplasmatic, no gene assigned.
- Nitrite [cytosol] + Nitrate [periplasm] → Nitrite [periplasm] + Nitrate [cytosol]. nitrate transport in via nitrite antiport, periplasmatic, no gene assigned.
- Nitrate [extracellular space] ⇌ Nitrate [periplasm]. Nitrate diffusion extracellular to periplasm, no gene assigned.
- ATP [cytosol] + H2O [cytosol] + Nitrate [periplasm] → ADP [cytosol] + H+ [cytosol] + Nitrate [cytosol] + phosphate [cytosol]. nitrate transport via ABC system, periplasmatic (EC 3.6.3.26), no gene assigned.
- H+ [periplasm] + Nitrate [periplasm] → H+ [cytosol] + Nitrate [cytosol]. nitrate transport in via proton symport, periplasmatic, no gene assigned.
- Nisoldipine (M5) Glucuronide [extracellular space] ⇌ Nisoldipine (M5) Glucuronide [periplasm]. Nisoldipine (M5) Glucuronide diffusion extracellular to periplasm, no gene assigned.
- H+ [periplasm] + Nisoldipine (M5) Glucuronide [periplasm] → H+ [cytosol] + Nisoldipine (M5) Glucuronide [cytosol]. Glucuronate transport in via proton symport Nisoldipine (M5) Glucuronide, periplasmatic, no gene assigned.
- Nisoldipine (M5) [cytosol] → Nisoldipine (M5) [periplasm]. beta-glucuronidase reaction product export Nisoldipine (M5), periplasmatic, no gene assigned.
- Nisoldipine (M5) [extracellular space] ⇌ Nisoldipine (M5) [periplasm]. Nisoldipine (M5) diffusion extracellular to periplasm, no gene assigned.
- Norverapamil Glucuronide [extracellular space] ⇌ Norverapamil Glucuronide [periplasm]. Norverapamil Glucuronide diffusion extracellular to periplasm, no gene assigned.
- H+ [periplasm] + Norverapamil Glucuronide [periplasm] → H+ [cytosol] + Norverapamil Glucuronide [cytosol]. Glucuronate transport in via proton symport Norverapamil Glucuronide, periplasmatic, no gene assigned.
- Norverapamil [extracellular space] ⇌ Norverapamil [periplasm]. Norverapamil diffusion extracellular to periplasm, no gene assigned.
- Nitrazepam, Benzalin, Neozepam [extracellular space] ⇌ Nitrazepam, Benzalin, Neozepam [periplasm]. Nitrazepam, Benzalin, Neozepam diffusion extracellular to periplasm, no gene assigned.
- N-Hydroxylated Phenacetin Glucuronide [extracellular space] ⇌ N-Hydroxylated Phenacetin Glucuronide [periplasm]. N-Hydroxylated Phenacetin Glucuronide diffusion extracellular to periplasm, no gene assigned.
- N-Hydroxylated Phenacetin Glucuronide [periplasm] + H+ [periplasm] → N-Hydroxylated Phenacetin Glucuronide [cytosol] + H+ [cytosol]. Glucuronate transport in via proton symport N-Hydroxylated Phenacetin Glucuronide, periplasmatic, no gene assigned.
- N-Hydroxylated Phenacetin [cytosol] → N-Hydroxylated Phenacetin [periplasm]. beta-glucuronidase reaction product export N-Hydroxylated Phenacetin, periplasmatic, no gene assigned.
- N-Hydroxylated Phenacetin [extracellular space] ⇌ N-Hydroxylated Phenacetin [periplasm]. N-Hydroxylated Phenacetin diffusion extracellular to periplasm, no gene assigned.
- O2 [periplasm] → O2 [cytosol]. O2 transport in via diffusion, periplasmatic, no gene assigned.
- O2 [extracellular space] ⇌ O2 [periplasm]. O2 diffusion extracellular to periplasm, no gene assigned.
- octadecanoate (n-C18:0) [extracellular space] ⇌ octadecanoate (n-C18:0) [periplasm]. octadecanoate (n-C18:0) diffusion extracellular to periplasm, no gene assigned.
- H+ [periplasm] + octadecanoate (n-C18:0) [periplasm] → H+ [cytosol] + octadecanoate (n-C18:0) [cytosol]. Octadecanoate transport via proton symport, periplasmatic, no gene assigned.
- O-Desmethylepigalantamine Glucuronide [extracellular space] ⇌ O-Desmethylepigalantamine Glucuronide [periplasm]. O-Desmethylepigalantamine Glucuronide diffusion extracellular to periplasm, no gene assigned.
- H+ [periplasm] + O-Desmethylepigalantamine Glucuronide [periplasm] → H+ [cytosol] + O-Desmethylepigalantamine Glucuronide [cytosol]. Glucuronate transport in via proton symport O-Desmethylepigalantamine Glucuronide, periplasmatic, no gene assigned.
- O-Desmethylepigalantamine [cytosol] → O-Desmethylepigalantamine [periplasm]. beta-glucuronidase reaction product export O-Desmethylepigalantamine, periplasmatic, no gene assigned.
- O-Desmethylepigalantamine [extracellular space] ⇌ O-Desmethylepigalantamine [periplasm]. O-Desmethylepigalantamine diffusion extracellular to periplasm, no gene assigned.
- O-Desmethylgalantamine Glucuronide [extracellular space] ⇌ O-Desmethylgalantamine Glucuronide [periplasm]. O-Desmethylgalantamine Glucuronide diffusion extracellular to periplasm, no gene assigned.
- H+ [periplasm] + O-Desmethylgalantamine Glucuronide [periplasm] → H+ [cytosol] + O-Desmethylgalantamine Glucuronide [cytosol]. Glucuronate transport in via proton symport O-Desmethylgalantamine Glucuronide, periplasmatic, no gene assigned.
- O-Desmethylgalantamine [cytosol] → O-Desmethylgalantamine [periplasm]. beta-glucuronidase reaction product export O-Desmethylgalantamine, periplasmatic, no gene assigned.
- O-Desmethylgalantamine [extracellular space] ⇌ O-Desmethylgalantamine [periplasm]. O-Desmethylgalantamine diffusion extracellular to periplasm, no gene assigned.
- Etravarine Monohydroxylated Glucuronide (M7) [extracellular space] ⇌ Etravarine Monohydroxylated Glucuronide (M7) [periplasm]. Etravarine Monohydroxylated Glucuronide (M7) diffusion extracellular to periplasm, no gene assigned.
- H+ [periplasm] + Etravarine Monohydroxylated Glucuronide (M7) [periplasm] → H+ [cytosol] + Etravarine Monohydroxylated Glucuronide (M7) [cytosol]. Glucuronate transport in via proton symport Etravarine Monohydroxylated Glucuronide (M7), periplasmatic, no gene assigned.
- Etravarine Monohydroxylated (M1, M2, M3) [cytosol] → Etravarine Monohydroxylated (M1, M2, M3) [periplasm]. beta-glucuronidase reaction product export Etravarine Monohydroxylated (M1  M2  M3), periplasmatic, no gene assigned.
- Etravarine Monohydroxylated (M1, M2, M3) [extracellular space] ⇌ Etravarine Monohydroxylated (M1, M2, M3) [periplasm]. Etravarine Monohydroxylated (M1, M2, M3) diffusion extracellular to periplasm, no gene assigned.
- Phenobarbital O-Glucuronide [extracellular space] ⇌ Phenobarbital O-Glucuronide [periplasm]. Phenobarbital O-Glucuronide diffusion extracellular to periplasm, no gene assigned.
- H+ [periplasm] + Phenobarbital O-Glucuronide [periplasm] → H+ [cytosol] + Phenobarbital O-Glucuronide [cytosol]. Glucuronate transport in via proton symport Phenobarbital O-Glucuronide, periplasmatic, no gene assigned.
- P-Hydroxyphenobarbital [cytosol] → P-Hydroxyphenobarbital [periplasm]. beta-glucuronidase reaction product export P-Hydroxyphenobarbital, periplasmatic, no gene assigned.
- P-Hydroxyphenobarbital [extracellular space] ⇌ P-Hydroxyphenobarbital [periplasm]. P-Hydroxyphenobarbital diffusion extracellular to periplasm, no gene assigned.
- oxalate(2-) [cytosol] → oxalate(2-) [periplasm]. Oxalate secretion by diffusion, periplasmatic, no gene assigned.
- oxalate(2-) [extracellular space] ⇌ oxalate(2-) [periplasm]. oxalate(2-) diffusion extracellular to periplasm, no gene assigned.
- phenylacetate [extracellular space] ⇌ phenylacetate [periplasm]. phenylacetate diffusion extracellular to periplasm, no gene assigned.
- H+ [periplasm] + phenylacetate [periplasm] ⇌ H+ [cytosol] + phenylacetate [cytosol]. phenylacetate transport in via proton symporter, periplasmatic, no gene assigned.
- Lead [extracellular space] ⇌ Lead [periplasm]. Lead diffusion extracellular to periplasm, no gene assigned.
- ATP [cytosol] + H2O [cytosol] + Lead [cytosol] → ADP [cytosol] + H+ [cytosol] + Lead [periplasm] + phosphate [cytosol]. Lead (Pb+2) ABC transporter, periplasmatic, no gene assigned.
- p-Cresol [extracellular space] ⇌ p-Cresol [periplasm]. p-Cresol diffusion extracellular to periplasm, no gene assigned.
- H+ [periplasm] + p-Cresol [periplasm] ⇌ H+ [cytosol] + p-Cresol [cytosol]. p-cresol transport via proton symport, periplasmatic, no gene assigned.
- Protoheme [extracellular space] ⇌ Protoheme [periplasm]. Protoheme diffusion extracellular to periplasm, no gene assigned.
- ATP [cytosol] + H2O [cytosol] + Protoheme [periplasm] → ADP [cytosol] + H+ [cytosol] + Protoheme [cytosol] + phosphate [cytosol]. Heme transport via ABC system, periplasmatic, no gene assigned.
- L-phenylalanine [extracellular space] ⇌ L-phenylalanine [periplasm]. L-phenylalanine diffusion extracellular to periplasm, no gene assigned.
- H+ [periplasm] + L-phenylalanine [periplasm] → H+ [cytosol] + L-phenylalanine [cytosol]. L-phenylalanine transport via proton symport, periplasmatic, no gene assigned.
- L-phenylalanine [periplasm] ⇌ L-phenylalanine [cytosol]. Transport of L-Phenylalanine  via Diffusion, periplasmatic, no gene assigned.
- 3-(3-Hydroxyphenyl)Propionate Glucuronide [extracellular space] ⇌ 3-(3-Hydroxyphenyl)Propionate Glucuronide [periplasm]. 3-(3-Hydroxyphenyl)Propionate Glucuronide diffusion extracellular to periplasm, no gene assigned.
- H+ [periplasm] + 3-(3-Hydroxyphenyl)Propionate Glucuronide [periplasm] → H+ [cytosol] + 3-(3-Hydroxyphenyl)Propionate Glucuronide [cytosol]. Glucuronate transport in via proton symport 3-(3-Hydroxyphenyl)Propionate Glucuronide, periplasmatic, no gene assigned.
- p-hydroxyphenylpropionic acid [cytosol] → p-hydroxyphenylpropionic acid [periplasm]. beta-glucuronidase reaction product export 3-(3-hydroxyphenyl)propionate, periplasmatic, no gene assigned.
- p-hydroxyphenylpropionic acid [extracellular space] ⇌ p-hydroxyphenylpropionic acid [periplasm]. p-hydroxyphenylpropionic acid diffusion extracellular to periplasm, no gene assigned.
- Phenacetin Glucuronide [extracellular space] ⇌ Phenacetin Glucuronide [periplasm]. Phenacetin Glucuronide diffusion extracellular to periplasm, no gene assigned.
- H+ [periplasm] + Phenacetin Glucuronide [periplasm] → H+ [cytosol] + Phenacetin Glucuronide [cytosol]. Glucuronate transport in via proton symport Phenacetin Glucuronide, periplasmatic, no gene assigned.
- Pimelate [extracellular space] ⇌ Pimelate [periplasm]. Pimelate diffusion extracellular to periplasm, no gene assigned.
- Pimelate [periplasm] ⇌ Pimelate [cytosol]. pimelate transport via diffusion, reversible, periplasmatic, no gene assigned.
- ATP [cytosol] + H2O [cytosol] + phosphate [periplasm] → ADP [cytosol] + H+ [cytosol] + 2 phosphate [cytosol]. phosphate transport via ABC system, periplasmatic, no gene assigned.
- H+ [periplasm] + phosphate [periplasm] → H+ [cytosol] + phosphate [cytosol]. PIt6b irreversible, periplasmatic, no gene assigned.
- 3 Sodium [periplasm] + phosphate [periplasm] → 3 Sodium [cytosol] + phosphate [cytosol]. PIt7ir, periplasmatic, no gene assigned.
- phosphate [extracellular space] ⇌ phosphate [periplasm]. hydrogenphosphate diffusion extracellular to periplasm, no gene assigned.
- (R)-Pantothenate [extracellular space] ⇌ (R)-Pantothenate [periplasm]. (R)-Pantothenate diffusion extracellular to periplasm, no gene assigned.
- Sodium [periplasm] + (R)-Pantothenate [periplasm] → Sodium [cytosol] + (R)-Pantothenate [cytosol]. Pantothenate sodium symporter, periplasmatic, no gene assigned.
- H+ [cytosol] + Propionate [cytosol] ⇌ H+ [periplasm] + Propionate [periplasm]. Propionate transport via proton symport reversible, periplasmatic, no gene assigned.
- Propionate [extracellular space] ⇌ Propionate [periplasm]. propionate diffusion extracellular to periplasm, no gene assigned.
- Diphosphate [cytosol] → Diphosphate [periplasm]. Diphosphate exporter, periplasmatic, no gene assigned.
- Diphosphate [extracellular space] ⇌ Diphosphate [periplasm]. Diphosphate diffusion extracellular to periplasm, no gene assigned.
- Phenylpropanoate [extracellular space] ⇌ Phenylpropanoate [periplasm]. Phenylpropanoate diffusion extracellular to periplasm, no gene assigned.
- H+ [periplasm] + Phenylpropanoate [periplasm] ⇌ H+ [cytosol] + Phenylpropanoate [cytosol]. 3-phenylpropionate transport via proton symport, reversible, periplasmatic, no gene assigned.
- Probenecid Acyl Beta-D-Glucuronide [extracellular space] ⇌ Probenecid Acyl Beta-D-Glucuronide [periplasm]. Probenecid Acyl Beta-D-Glucuronide diffusion extracellular to periplasm, no gene assigned.
- H+ [periplasm] + Probenecid Acyl Beta-D-Glucuronide [periplasm] → H+ [cytosol] + Probenecid Acyl Beta-D-Glucuronide [cytosol]. Glucuronate transport in via proton symport Probenecid Acyl Beta-D-Glucuronide, periplasmatic, no gene assigned.
- Probenecid [cytosol] → Probenecid [periplasm]. beta-glucuronidase reaction product export Probenecid, periplasmatic, no gene assigned.
- Probenecid [extracellular space] ⇌ Probenecid [periplasm]. Probenecid diffusion extracellular to periplasm, no gene assigned.
- Prontosil Glucuronide [extracellular space] ⇌ Prontosil Glucuronide [periplasm]. Prontosil Glucuronide diffusion extracellular to periplasm, no gene assigned.
- H+ [periplasm] + Prontosil Glucuronide [periplasm] → H+ [cytosol] + Prontosil Glucuronide [cytosol]. Glucuronate transport in via proton symport Prontosil Glucuronide, periplasmatic, no gene assigned.
- Prontosil [cytosol] → Prontosil [periplasm]. beta-glucuronidase reaction product export Prontosil, periplasmatic, no gene assigned.
- Prontosil [extracellular space] ⇌ Prontosil [periplasm]. Prontosil diffusion extracellular to periplasm, no gene assigned.
- Propranolol Glucuronide [extracellular space] ⇌ Propranolol Glucuronide [periplasm]. Propranolol Glucuronide diffusion extracellular to periplasm, no gene assigned.
- H+ [periplasm] + Propranolol Glucuronide [periplasm] → H+ [cytosol] + Propranolol Glucuronide [cytosol]. Glucuronate transport in via proton symport Propranolol Glucuronide, periplasmatic, no gene assigned.
- Propranolol [cytosol] → Propranolol [periplasm]. beta-glucuronidase reaction product export Propranolol, periplasmatic, no gene assigned.
- Propranolol [extracellular space] ⇌ Propranolol [periplasm]. Propranolol diffusion extracellular to periplasm, no gene assigned.
- L-proline [extracellular space] ⇌ L-proline [periplasm]. L-proline diffusion extracellular to periplasm, no gene assigned.
- L-proline [periplasm] ⇌ L-proline [cytosol]. Transport of Proline via Pat4, periplasmatic, no gene assigned.
- ATP [cytosol] + H2O [cytosol] + L-proline [periplasm] → ADP [cytosol] + H+ [cytosol] + phosphate [cytosol] + L-proline [cytosol]. L-proline transport via ABC system, periplasmatic, no gene assigned.
- H+ [periplasm] + L-proline [periplasm] → H+ [cytosol] + L-proline [cytosol]. L proline transport in via proton symport, periplasmatic, no gene assigned.
- Sodium [periplasm] + L-proline [periplasm] → Sodium [cytosol] + L-proline [cytosol]. Na+/Proline-L Symporter, periplasmatic, no gene assigned.
- Paroxetine Mii Glucuronide [extracellular space] ⇌ Paroxetine Mii Glucuronide [periplasm]. Paroxetine Mii Glucuronide diffusion extracellular to periplasm, no gene assigned.
- H+ [periplasm] + Paroxetine Mii Glucuronide [periplasm] → H+ [cytosol] + Paroxetine Mii Glucuronide [cytosol]. Glucuronate transport in via proton symport Paroxetine Mii Glucuronide, periplasmatic, no gene assigned.
- Paroxetine Mii [cytosol] → Paroxetine Mii [periplasm]. beta-glucuronidase reaction product export Paroxetine Mii, periplasmatic, no gene assigned.
- Paroxetine Mii [extracellular space] ⇌ Paroxetine Mii [periplasm]. Paroxetine Mii diffusion extracellular to periplasm, no gene assigned.
- Paroxetine Mi Glucuronide [extracellular space] ⇌ Paroxetine Mi Glucuronide [periplasm]. Paroxetine Mi Glucuronide diffusion extracellular to periplasm, no gene assigned.
- H+ [periplasm] + Paroxetine Mi Glucuronide [periplasm] → H+ [cytosol] + Paroxetine Mi Glucuronide [cytosol]. Glucuronate transport in via proton symport Paroxetine Mi Glucuronide, periplasmatic, no gene assigned.
- Paroxetine Mi [cytosol] → Paroxetine Mi [periplasm]. beta-glucuronidase reaction product export Paroxetine Mi, periplasmatic, no gene assigned.
- Paroxetine Mi [extracellular space] ⇌ Paroxetine Mi [periplasm]. Paroxetine Mi diffusion extracellular to periplasm, no gene assigned.
- pitavastatin-glucuronide [extracellular space] ⇌ pitavastatin-glucuronide [periplasm]. pitavastatin-glucuronide diffusion extracellular to periplasm, no gene assigned.
- H+ [periplasm] + pitavastatin-glucuronide [periplasm] → H+ [cytosol] + pitavastatin-glucuronide [cytosol]. Glucuronate transport in via proton symport pitavastatin-glucuronide, periplasmatic, no gene assigned.
- pitavastatin [cytosol] → pitavastatin [periplasm]. beta-glucuronidase reaction product export pitavastatin, periplasmatic, no gene assigned.
- pitavastatin [extracellular space] ⇌ pitavastatin [periplasm]. pitavastatin diffusion extracellular to periplasm, no gene assigned.
- pravastatin glucuronide [extracellular space] ⇌ pravastatin glucuronide [periplasm]. pravastatin glucuronide diffusion extracellular to periplasm, no gene assigned.
- H+ [periplasm] + pravastatin glucuronide [periplasm] → H+ [cytosol] + pravastatin glucuronide [cytosol]. Glucuronate transport in via proton symport pravastatin glucuronide, periplasmatic, no gene assigned.
- pravastatin [cytosol] → pravastatin [periplasm]. beta-glucuronidase reaction product export pravastatin, periplasmatic, no gene assigned.
- pravastatin [extracellular space] ⇌ pravastatin [periplasm]. pravastatin diffusion extracellular to periplasm, no gene assigned.
- Pyridoxamine [extracellular space] ⇌ Pyridoxamine [periplasm]. Pyridoxamine diffusion extracellular to periplasm, no gene assigned.
- ATP [cytosol] + H2O [cytosol] + Pyridoxamine [periplasm] → ADP [cytosol] + H+ [cytosol] + phosphate [cytosol] + Pyridoxamine [cytosol]. Pyridoxamine transport via ECF transporter, periplasmatic, no gene assigned.
- Pyridoxine [extracellular space] ⇌ Pyridoxine [periplasm]. Pyridoxine diffusion extracellular to periplasm, no gene assigned.
- ATP [cytosol] + H2O [cytosol] + Pyridoxine [periplasm] → ADP [cytosol] + H+ [cytosol] + phosphate [cytosol] + Pyridoxine [cytosol]. Pyridoxine transport via ECF transporter, periplasmatic, no gene assigned.
- Pyridoxal [extracellular space] ⇌ Pyridoxal [periplasm]. Pyridoxal diffusion extracellular to periplasm, no gene assigned.
- ATP [cytosol] + H2O [cytosol] + Pyridoxal [periplasm] → ADP [cytosol] + H+ [cytosol] + phosphate [cytosol] + Pyridoxal [cytosol]. Pyridoxal transport via ECF transporter, periplasmatic, no gene assigned.
- Lactam N-Glucuronide Of R406 [extracellular space] ⇌ Lactam N-Glucuronide Of R406 [periplasm]. Lactam N-Glucuronide Of R406 diffusion extracellular to periplasm, no gene assigned.
- H+ [periplasm] + Lactam N-Glucuronide Of R406 [periplasm] → H+ [cytosol] + Lactam N-Glucuronide Of R406 [cytosol]. Glucuronate transport in via proton symport Lactam N-Glucuronide Of R406, periplasmatic, no gene assigned.
- R406 [cytosol] → R406 [periplasm]. beta-glucuronidase reaction product export R406, periplasmatic, no gene assigned.
- R406 [extracellular space] ⇌ R406 [periplasm]. R406 diffusion extracellular to periplasm, no gene assigned.
- Glucuronide R529 [extracellular space] ⇌ Glucuronide R529 [periplasm]. Glucuronide R529 diffusion extracellular to periplasm, no gene assigned.
- H+ [periplasm] + Glucuronide R529 [periplasm] → H+ [cytosol] + Glucuronide R529 [cytosol]. Glucuronate transport in via proton symport Glucuronide R529, periplasmatic, no gene assigned.
- R529 [cytosol] → R529 [periplasm]. beta-glucuronidase reaction product export R529, periplasmatic, no gene assigned.
- R529 [extracellular space] ⇌ R529 [periplasm]. R529 diffusion extracellular to periplasm, no gene assigned.
- R788 (Fostamatinib) [extracellular space] ⇌ R788 (Fostamatinib) [periplasm]. R788 (Fostamatinib) diffusion extracellular to periplasm, no gene assigned.
- regorafenib-N-ß-glucuronide [extracellular space] ⇌ regorafenib-N-ß-glucuronide [periplasm]. regorafenib-N-?î?Ö-glucuronide diffusion extracellular to periplasm, no gene assigned.
- H+ [periplasm] + regorafenib-N-ß-glucuronide [periplasm] → H+ [cytosol] + regorafenib-N-ß-glucuronide [cytosol]. Glucuronate transport in via proton symport regorafenib-glucuronide, periplasmatic, no gene assigned.
- Regorafenib [cytosol] → Regorafenib [periplasm]. beta-glucuronidase reaction product export regorafenib, periplasmatic, no gene assigned.
- Regorafenib [extracellular space] ⇌ Regorafenib [periplasm]. Regorafenib diffusion extracellular to periplasm, no gene assigned.
- Repaglinide Acyl-Beta-D-Glucuronide [extracellular space] ⇌ Repaglinide Acyl-Beta-D-Glucuronide [periplasm]. Repaglinide Acyl-Beta-D-Glucuronide diffusion extracellular to periplasm, no gene assigned.
- H+ [periplasm] + Repaglinide Acyl-Beta-D-Glucuronide [periplasm] → H+ [cytosol] + Repaglinide Acyl-Beta-D-Glucuronide [cytosol]. Glucuronate transport in via proton symport Repaglinide Acyl-Beta-D-Glucuronide, periplasmatic, no gene assigned.
- Repaglinide [cytosol] → Repaglinide [periplasm]. beta-glucuronidase reaction product export Repaglinide, periplasmatic, no gene assigned.
- Repaglinide [extracellular space] ⇌ Repaglinide [periplasm]. Repaglinide diffusion extracellular to periplasm, no gene assigned.
- Riboflavin [extracellular space] ⇌ Riboflavin [periplasm]. Riboflavin diffusion extracellular to periplasm, no gene assigned.
- H+ [periplasm] + Riboflavin [periplasm] ⇌ H+ [cytosol] + Riboflavin [cytosol]. riboflavin transport in via proton symport reversible, periplasmatic, no gene assigned.
- D-ribose [extracellular space] ⇌ D-ribose [periplasm]. D-ribose diffusion extracellular to periplasm, no gene assigned.
- ATP [cytosol] + H2O [cytosol] + D-ribose [periplasm] → ADP [cytosol] + H+ [cytosol] + phosphate [cytosol] + D-ribose [cytosol]. D-ribose transport via ABC system, periplasmatic (EC 3.6.3.17), no gene assigned.
- ATP [cytosol] + H2O [cytosol] + D-ribose [cytosol] → ADP [cytosol] + H+ [cytosol] + phosphate [cytosol] + D-ribose [periplasm]. D-ribose transport out via ABC system, periplasmatic, no gene assigned.
- L-Rhamnose [extracellular space] ⇌ L-Rhamnose [periplasm]. L-Rhamnose diffusion extracellular to periplasm, no gene assigned.
- H+ [periplasm] + L-Rhamnose [periplasm] ⇌ H+ [cytosol] + L-Rhamnose [cytosol]. L-rhamnose transport via proton symport, periplasmatic, no gene assigned.
- SKF 104557 Carbamyl Glucuronide [extracellular space] ⇌ SKF 104557 Carbamyl Glucuronide [periplasm]. SKF 104557 Carbamyl Glucuronide diffusion extracellular to periplasm, no gene assigned.
- H+ [periplasm] + SKF 104557 Carbamyl Glucuronide [periplasm] → H+ [cytosol] + SKF 104557 Carbamyl Glucuronide [cytosol]. Glucuronate transport in via proton symport SKF 104557 Carbamyl Glucuronide, periplasmatic, no gene assigned.
- SKF 104557 (N-Despropyl Ropinirole) [cytosol] → SKF 104557 (N-Despropyl Ropinirole) [periplasm]. beta-glucuronidase reaction product export SKF 104557  (N-Despropyl Ropinirole), periplasmatic, no gene assigned.
- SKF 104557 (N-Despropyl Ropinirole) [extracellular space] ⇌ SKF 104557 (N-Despropyl Ropinirole) [periplasm]. SKF 104557  (N-Despropyl Ropinirole) diffusion extracellular to periplasm, no gene assigned.
- SKF 96990 Glucuronide [extracellular space] ⇌ SKF 96990 Glucuronide [periplasm]. SKF 96990 Glucuronide diffusion extracellular to periplasm, no gene assigned.
- H+ [periplasm] + SKF 96990 Glucuronide [periplasm] → H+ [cytosol] + SKF 96990 Glucuronide [cytosol]. Glucuronate transport in via proton symport SKF 96990 Glucuronide, periplasmatic, no gene assigned.
- SKF 96990 [cytosol] → SKF 96990 [periplasm]. beta-glucuronidase reaction product export SKF 96990, periplasmatic, no gene assigned.
- SKF 96990 [extracellular space] ⇌ SKF 96990 [periplasm]. SKF 96990 diffusion extracellular to periplasm, no gene assigned.
- SKF 89124 Glucuronide [extracellular space] ⇌ SKF 89124 Glucuronide [periplasm]. SKF 89124 Glucuronide diffusion extracellular to periplasm, no gene assigned.
- H+ [periplasm] + SKF 89124 Glucuronide [periplasm] → H+ [cytosol] + SKF 89124 Glucuronide [cytosol]. Glucuronate transport in via proton symport SKF 89124 Glucuronide, periplasmatic, no gene assigned.
- Hydroxy Ropinirole [cytosol] → Hydroxy Ropinirole [periplasm]. beta-glucuronidase reaction product export Hydroxy Ropinirole, periplasmatic, no gene assigned.
- Hydroxy Ropinirole [extracellular space] ⇌ Hydroxy Ropinirole [periplasm]. Hydroxy Ropinirole diffusion extracellular to periplasm, no gene assigned.
- rosuvastatin-glucuronide [extracellular space] ⇌ rosuvastatin-glucuronide [periplasm]. rosuvastatin-glucuronide diffusion extracellular to periplasm, no gene assigned.
- H+ [periplasm] + rosuvastatin-glucuronide [periplasm] → H+ [cytosol] + rosuvastatin-glucuronide [cytosol]. Glucuronate transport in via proton symport rosuvastatin-glucuronide, periplasmatic, no gene assigned.
- rosuvastatin [cytosol] → rosuvastatin [periplasm]. beta-glucuronidase reaction product export rosuvastatin, periplasmatic, no gene assigned.
- rosuvastatin [extracellular space] ⇌ rosuvastatin [periplasm]. rosuvastatin diffusion extracellular to periplasm, no gene assigned.
- R-6-Hydroxywarfarin Glucuronate [extracellular space] ⇌ R-6-Hydroxywarfarin Glucuronate [periplasm]. R-6-Hydroxywarfarin Glucuronate diffusion extracellular to periplasm, no gene assigned.
- R-6-Hydroxywarfarin Glucuronate [periplasm] + H+ [periplasm] → R-6-Hydroxywarfarin Glucuronate [cytosol] + H+ [cytosol]. Glucuronate transport in via proton symport R-6-Hydroxywarfarin Glucuronate, periplasmatic, no gene assigned.
- R-6-Hydroxywarfarin [cytosol] → R-6-Hydroxywarfarin [periplasm]. beta-glucuronidase reaction product export R-6-Hydroxywarfarin, periplasmatic, no gene assigned.
- R-6-Hydroxywarfarin [extracellular space] ⇌ R-6-Hydroxywarfarin [periplasm]. R-6-Hydroxywarfarin diffusion extracellular to periplasm, no gene assigned.
- R-7-Hydroxy Warfarin Glucuronate [extracellular space] ⇌ R-7-Hydroxy Warfarin Glucuronate [periplasm]. R-7-Hydroxy Warfarin Glucuronate diffusion extracellular to periplasm, no gene assigned.
- R-7-Hydroxy Warfarin Glucuronate [periplasm] + H+ [periplasm] → R-7-Hydroxy Warfarin Glucuronate [cytosol] + H+ [cytosol]. Glucuronate transport in via proton symport R-7-Hydroxy Warfarin Glucuronate, periplasmatic, no gene assigned.
- R-7-Hydroxywarfarin [cytosol] → R-7-Hydroxywarfarin [periplasm]. beta-glucuronidase reaction product export R-7-Hydroxywarfarin, periplasmatic, no gene assigned.
- R-7-Hydroxywarfarin [extracellular space] ⇌ R-7-Hydroxywarfarin [periplasm]. R-7-Hydroxywarfarin diffusion extracellular to periplasm, no gene assigned.
- R-8-Hydroxywarfarin Glucuronate [extracellular space] ⇌ R-8-Hydroxywarfarin Glucuronate [periplasm]. R-8-Hydroxywarfarin Glucuronate diffusion extracellular to periplasm, no gene assigned.
- R-8-Hydroxywarfarin Glucuronate [periplasm] + H+ [periplasm] → R-8-Hydroxywarfarin Glucuronate [cytosol] + H+ [cytosol]. Glucuronate transport in via proton symport R-8-Hydroxywarfarin Glucuronate, periplasmatic, no gene assigned.
- R-8-Hydroxywarfarin [cytosol] → R-8-Hydroxywarfarin [periplasm]. beta-glucuronidase reaction product export R-8-Hydroxywarfarin, periplasmatic, no gene assigned.
- R-8-Hydroxywarfarin [extracellular space] ⇌ R-8-Hydroxywarfarin [periplasm]. R-8-Hydroxywarfarin diffusion extracellular to periplasm, no gene assigned.
- Salicin [extracellular space] ⇌ Salicin [periplasm]. Salicin diffusion extracellular to periplasm, no gene assigned.
- Phosphoenolpyruvate [cytosol] + Salicin [periplasm] → Pyruvate [cytosol] + Salicin 6-phosphate [cytosol]. salicin transport via PEP:Pyr PTS, periplasmatic, no gene assigned.
- D-glucitol [extracellular space] ⇌ D-glucitol [periplasm]. D-glucitol diffusion extracellular to periplasm, no gene assigned.
- Phosphoenolpyruvate [cytosol] + D-glucitol [periplasm] → Pyruvate [cytosol] + D-Sorbitol 6-phosphate [cytosol]. D sorbitol transport via PEPPyr PTS, periplasmatic, no gene assigned.
- Sb-611855 (Intermediate Of M3) [cytosol] → Sb-611855 (Intermediate Of M3) [periplasm]. beta-glucuronidase reaction product export Sb-611855 (Intermediate Of M3), periplasmatic, no gene assigned.
- Sb-611855 (Intermediate Of M3) [extracellular space] ⇌ Sb-611855 (Intermediate Of M3) [periplasm]. Sb-611855 (Intermediate Of M3) diffusion extracellular to periplasm, no gene assigned.
- Sb_Y (Intermediate Of M4) [cytosol] → Sb_Y (Intermediate Of M4) [periplasm]. beta-glucuronidase reaction product export Sb_Y (Intermediate Of M4), periplasmatic, no gene assigned.
- Sb_Y (Intermediate Of M4) [extracellular space] ⇌ Sb_Y (Intermediate Of M4) [periplasm]. Sb_Y (Intermediate Of M4) diffusion extracellular to periplasm, no gene assigned.
- SCH 488128 [extracellular space] ⇌ SCH 488128 [periplasm]. SCH 488128 diffusion extracellular to periplasm, no gene assigned.
- H+ [periplasm] + SCH 488128 [periplasm] → H+ [cytosol] + SCH 488128 [cytosol]. Glucuronate transport in via proton symport SCH 488128, periplasmatic, no gene assigned.
- SCH 57871 Glucuronide [extracellular space] ⇌ SCH 57871 Glucuronide [periplasm]. SCH 57871 Glucuronide diffusion extracellular to periplasm, no gene assigned.
- H+ [periplasm] + SCH 57871 Glucuronide [periplasm] → H+ [cytosol] + SCH 57871 Glucuronide [cytosol]. Glucuronate transport in via proton symport SCH 57871 Glucuronide, periplasmatic, no gene assigned.
- SCH 57871 [cytosol] → SCH 57871 [periplasm]. beta-glucuronidase reaction product export SCH 57871, periplasmatic, no gene assigned.